N-Glycan biosynthesis in Chloroflexus aurantiacus (strain ATCC 29366 / DSM 635 / J-10-fl)
Subsystem of Path2Models BMID000000140966, a genome-scale metabolic model of Chloroflexus aurantiacus (strain ATCC 29366 / DSM 635 / J-10-fl). It holds 1 reaction and 1 gene.
The model assigns no subsystems; reactions are grouped by the KEGG pathway of their KEGG reaction, so a group may be only a fragment of its pathway. Arrows are two-way because the pipeline did not curate directions.

reaction | equation | compartment | EC | gene rule | PMID
GDPmannose:dolichyl-phosphate O-beta-D-mannosyltransferase | H(+) + GDP-alpha-D-mannose + Dolichyl phosphate <-> Dolichyl phosphate D-mannose + GDP(2-) | intracellular | 2.4.1.83 | Caur_0338 | -